A KEGG organism pathway
Organism: Enterobacter sp. JJBC (Prokaryotes > Bacteria > Enterobacteria > Enterobacter)
Genes are placed on KEGG's reference pathway by orthology. The organism may not use every step.
Only part of this genome's gene assignments is listed here.

[Reaction sequence 1 (genes listed for only part of it)]
Step 1: D-Galactose <=> alpha-D-Galactose (R10619, EC 5.1.3.3). Catalysed by aldose 1-epimerase: galM (RY075_07015).
Step 2: alpha-D-Galactose => alpha-D-Galactose 1-phosphate. ATP + alpha-D-Galactose <=> ADP + alpha-D-Galactose 1-phosphate (R01092, EC 2.7.1.6). Catalysed by galactokinase: galK (RY075_07020).
Step 3: alpha-D-Galactose 1-phosphate + UDP-glucose <=> UDP-alpha-D-galactose + D-Glucose 1-phosphate. Reaction R00955.
Step 4: UDP-alpha-D-galactose <=> UDP-glucose. UDP-glucose <=> UDP-alpha-D-galactose (R00291, EC 5.1.3.2). Catalysed by UDP-glucose 4-epimerase: galE (RY075_07030).

[Further reactions]
* D-Galactonate => 2-Dehydro-3-deoxy-D-galactonate. D-Galactonate <=> 2-Dehydro-3-deoxy-D-galactonate + H2O (R03033, EC 4.2.1.6). Catalysed by galactonate dehydratase: dgoD (RY075_00055).
* D-Tagatose 6-phosphate <=> D-Tagatose 1,6-bisphosphate. D-Tagatose 6-phosphate + ATP <=> D-Tagatose 1,6-bisphosphate + ADP (R03236, EC 2.7.1.11). Catalysed by 6-phosphofructokinase 1: pfkA (RY075_22700); 6-phosphofructokinase 2: pfkB (RY075_09485).
* D-Tagatose 6-phosphate <=> D-Tagatose 1,6-bisphosphate. CTP + D-Tagatose 6-phosphate <=> CDP + D-Tagatose 1,6-bisphosphate (R03237, EC 2.7.1.11). Catalysed by 6-phosphofructokinase 1: pfkA; 6-phosphofructokinase 2: pfkB.
* D-Tagatose 6-phosphate <=> D-Tagatose 1,6-bisphosphate. UTP + D-Tagatose 6-phosphate <=> UDP + D-Tagatose 1,6-bisphosphate (R03238, EC 2.7.1.11). Catalysed by 6-phosphofructokinase 1: pfkA; 6-phosphofructokinase 2: pfkB.
* D-Tagatose 6-phosphate <=> D-Tagatose 1,6-bisphosphate. ITP + D-Tagatose 6-phosphate <=> IDP + D-Tagatose 1,6-bisphosphate (R03239, EC 2.7.1.11). Catalysed by 6-phosphofructokinase 1: pfkA; 6-phosphofructokinase 2: pfkB.
* Galactitol => Galactitol 1-phosphate. Galactitol + Protein N(pi)-phospho-L-histidine <=> Galactitol 1-phosphate + Protein histidine (R05570, EC 2.7.1.200). Catalysed by galactitol PTS system EIIA component: gatA (RY075_20290); galactitol PTS system EIIB component: gatB (RY075_20295).
* Galactitol 1-phosphate => D-Tagatose 6-phosphate. Galactitol 1-phosphate + NAD+ <=> D-Tagatose 6-phosphate + NADH + H+ (R05571, EC 1.1.1.251). Catalysed by galactitol-1-phosphate 5-dehydrogenase: gatD (RY075_20305).
* D-Galactose <=> D-Tagatose (R13545, EC 5.3.1.4). Catalysed by L-arabinose isomerase: araA (RY075_04125).
* alpha-D-Glucose <=> alpha-D-Glucose 6-phosphate. ATP + alpha-D-Glucose <=> ADP + alpha-D-Glucose 6-phosphate (R01786, EC 2.7.1.2). Catalysed by glucokinase: glk (RY075_16230).
* D-Glucose 1-phosphate <=> UDP-glucose. UTP + D-Glucose 1-phosphate <=> Diphosphate + UDP-glucose (R00289, EC 2.7.7.9). Catalysed by UTP--glucose-1-phosphate uridylyltransferase: galU (RY075_13280), galF (RY075_14995).
* D-Glucose 1-phosphate <=> alpha-D-Glucose 6-phosphate (R00959, EC 5.4.2.2). Catalysed by phosphoglucomutase: pgm (RY075_06760).

The pathway described above: Galactose metabolism - Enterobacter sp. JJBC
KEGG pathway entj00052
Class: Metabolism > Carbohydrate metabolism

[Modules complete in this genome]
* Galactonate degradation, De Ley-Doudoroff pathway, galactonate => glycerate-3P (M00552)
* UDP-Gal biosynthesis, Gal => UDP-Gal (M00554)
